SRR9205563.asm1 (Gibbons-Lab/2021_microbiome_course_data): Thiamine metabolism
Organism: an organism or community that the file does not name
5 reactions and 3 genes.
The model file names no subsystems; reactions are grouped by the subsystem or pathway that their identifiers have in BiGG, VMH, KEGG or MetaCyc, so a group may be only a fragment of its pathway.

reaction | equation | compartment | EC | gene rule | PMID
AHMMPS: 4 amino 5 hydroxymethyl 2 methylpyrimidine synthetase | 5-amino-1-(5-phospho-D-ribosyl)imidazole + 2 H+ → 4-Amino-5-hydroxymethyl-2-methylpyrimidine + Glycolaldehyde + Phosphate | cytosol | - | k141_72_161 | -
THMP: Thiamin phosphatase | H2O + Thiamin monophosphate → Phosphate + Thiamin | cytosol | 3.1.3.2 | - | -
TMDPK: Thiamine diphosphokinase | ATP + Thiamin → AMP + H+ + Thiamine diphosphate | cytosol | 2.7.6.2 | k141_28_12 | -
TMN: Thiaminase | H2O + Thiamin → 4-Amino-5-hydroxymethyl-2-methylpyrimidine + 4-Methyl-5-(2-hydroxyethyl)-thiazole + H+ | cytosol | 3.5.99.2 | - | -
THZSN_1: Thiazole synthesis from xylulose | L-Cysteine + 1-deoxy-D-xylulose + Oxidized ferredoxin + L-Tyrosine → 4-Hydroxy-benzyl alcohol + 4-Methyl-5-(2-hydroxyethyl)-thiazole + CO2 + Reduced ferredoxin + H2O + 2 H+ + Ammonium + Pyruvate | cytosol | - | k141_72_160 | -